Aminoacyl-tRNA biosynthesis in Firmicutes bacterium CAG:110 (metagenomic species pangenome msp_0312)
Subsystem of Gut microbiome atlas model msp_0312, a genome-scale metabolic model of Firmicutes bacterium CAG:110 (metagenomic species pangenome msp_0312). It holds 18 reactions.
The model file names no subsystems; reactions are grouped by the subsystem or pathway that their identifiers have in BiGG, VMH, KEGG or MetaCyc, so a group may be only a fragment of its pathway.

1. L-Tyrosine:tRNA(Tyr) ligase (AMP-forming), EC 6.1.1.1
   ATP + H+ + L-Tyrosine + tRNA(Tyr) -> PPi + AMP + L-Tyrosyl-tRNA(Tyr)  (cytosol)

2. L-Alanine:tRNA(Ala) ligase (AMP-forming), EC 6.1.1.7
   ATP + L-Alanine + H+ + tRNA(Ala) -> PPi + AMP + L-Alanyl-tRNA  (cytosol)

3. L-Arginine:tRNA(Arg) ligase (AMP-forming), EC 6.1.1.19
   ATP + L-Arginine + H+ + tRNA(Arg) -> PPi + AMP + L-Arginyl-tRNA  (cytosol)

4. L-Asparagine:tRNA(Asn) ligase (AMP-forming), EC 6.1.1.22
   ATP + H+ + L-Asparagine + tRNA(Asn) -> PPi + AMP + Asn-tRNA(Asn)  (cytosol)

5. L-Cysteine:tRNA(Cys) ligase (AMP-forming), EC 6.1.1.16
   ATP + H+ + L-Cysteine + tRNA(Cys) -> PPi + AMP + L-Cysteinyl-tRNA(Cys)  (cytosol)

6. L-Glutamine:tRNA(Gln) ligase (AMP-forming), EC 6.1.1.18
   ATP + L-Glutamine + H+ + tRNA(Gln) -> PPi + AMP + Gln-tRNA(Gln)  (cytosol)

7. Glycine:tRNA(Gly) ligase (AMP-forming), EC 6.1.1.14
   ATP + Glycine + H+ + tRNA(Gly) -> PPi + AMP + Glycyl-tRNA(Gly)  (cytosol)

8. L-Histidine:tRNA(His) ligase (AMP-forming), EC 6.1.1.21
   ATP + H+ + L-Histidine + tRNA(His) -> PPi + AMP + L-Histidyl-tRNA(His)  (cytosol)

9. L-Isoleucine:tRNA(Ile) ligase (AMP-forming), EC 6.1.1.5
   ATP + H+ + L-Isoleucine + tRNA(Ile) -> PPi + AMP + L-Isoleucyl-tRNA(Ile)  (cytosol)

10. L-Leucine:tRNA(Leu) ligase (AMP-forming), EC 6.1.1.4
   ATP + H+ + L-Leucine + tRNA(Leu) -> PPi + AMP + L-Leucyl-tRNA  (cytosol)

11. L-Methionine:tRNAMet ligase (AMP-forming), EC 6.1.1.10
   ATP + L-Methionine + H+ + tRNA(Met) -> PPi + AMP + L-Methionyl-tRNA  (cytosol)

12. L-Phenylalanine:tRNA(Ala) ligase (AMP-forming), EC 6.1.1.20
   ATP + L-Phenylalanine + H+ + tRNA(Phe) -> PPi + AMP + L-Phenylalanyl-tRNA(Phe)  (cytosol)

13. L-Proline:tRNA(Pro) ligase (AMP-forming), EC 6.1.1.15
   ATP + H+ + L-Proline + tRNA(Pro) -> PPi + AMP + L-Prolyl-tRNA(Pro)  (cytosol)

14. L-Serine:tRNA(Ser) ligase (AMP-forming), EC 6.1.1.11
   ATP + L-Serine + tRNA(Ser) -> PPi + AMP + L-Seryl-tRNA(Ser)  (cytosol)

15. L-Threonine:tRNA(Thr) ligase (AMP-forming), EC 6.1.1.3
   ATP + L-Threonine + tRNA(Thr) -> PPi + AMP + L-Threonyl-tRNA(Thr)  (cytosol)

16. L-Tryptophan -tRNA(Trp) ligase (AMP-forming), EC 6.1.1.2
   ATP + L-Tryptophan + H+ + tRNA(Trp) -> PPi + AMP + L-Tryptophanyl-tRNA(Trp)  (cytosol)

17. L-Valine:tRNAVal ligase (AMP-forming), EC 6.1.1.9
   ATP + H+ + L-Valine + tRNA(Val) -> PPi + AMP + L-Valyl-tRNA(Val)  (cytosol)

18. L-Aspartate:tRNA(Asp) ligase (AMP-forming), EC 6.1.1.12, 6.1.1.23
   ATP + L-Aspartate + H+ + tRNA(Asp) -> PPi + AMP + L-Aspartyl-tRNA(Asp)  (cytosol)